Selenoamino acid metabolism in Lactobacillus rhamnosus R0011
Subsystem of AGORA2 Lactobacillus rhamnosus R0011, a genome-scale metabolic model of Lactobacillus rhamnosus R0011, version 2.01. It holds 3 reactions and 4 genes.
Reactions are grouped by the subsystem they have in other AGORA2 strains.

- Water + selenomethionine <-> 2-Oxobutanoate + Methaneselenol + Ammonium in the cytoplasm. Cystathionine Gamma-Lyase (EC 4.4.1.1), encoded by 880592.5.1910.peg. KEGG R04770.
- Water + Se-Adenosylselenohomocysteine -> Adenosine + Selenohomocysteine in the cytoplasm. Se-Adenosylselenohomocysteine Hydrolase (EC 3.3.1.1), encoded by WP_005684952.1. MetaNetX MNXR4794.
- Selenophosphate + L-Seryl-tRNA(Sec) -> proton + hydrogenphosphate + L-Selenocysteinyl-tRNA(Sec) in the cytoplasm. selenocysteine synthase (EC 2.9.1.1), encoded by R0011_RS09620 or R0011_RS12895.

Genes: 880592.5.1910.peg, WP_005684952.1, R0011_RS09620, R0011_RS12895